Transport, periplasmatic in Escherichia coli EC4448 (part 1 of 5)
Subsystem of AGORA2 Escherichia coli EC4448, a genome-scale metabolic model of Escherichia coli EC4448, version 2.01. It holds 1139 reactions.

1. 1,5-Diaminopentane diffusion extracellular to periplasm
   1,5-Diaminopentane [extracellular space] <-> 1,5-Diaminopentane [periplasm]

2. Lysine/Cadaverine antiporter, periplasmatic
   1,5-Diaminopentane [cytosol] + H+ [periplasm] + L-lysine [periplasm] <-> 1,5-Diaminopentane [periplasm] + H+ [cytosol] + L-lysine [cytosol]

3. L-lysine reversible transport via proton symport, periplasmatic
   H+ [periplasm] + L-lysine [periplasm] <-> H+ [cytosol] + L-lysine [cytosol]

4. L-lysine transport out via proton antiport (cytoplasm to extracellular), periplasmatic
   H+ [periplasm] + L-lysine [cytosol] -> H+ [cytosol] + L-lysine [periplasm]

5. L-lysine diffusion extracellular to periplasm
   L-lysine [extracellular space] <-> L-lysine [periplasm]

6. 1,5-Diaminopentane (cadaverine) export, periplasmatic
   1,5-Diaminopentane [cytosol] -> 1,5-Diaminopentane [periplasm]

7. 1-hydroxy S-ibuprofen-glucuronide diffusion extracellular to periplasm
   1-hydroxy S-ibuprofen-glucuronide [extracellular space] <-> 1-hydroxy S-ibuprofen-glucuronide [periplasm]

8. Glucuronate transport in via proton symport (in),1-hydroxy S-ibuprofen-glucuronide, periplasmatic
   1-hydroxy S-ibuprofen-glucuronide [periplasm] + H+ [periplasm] -> 1-hydroxy S-ibuprofen-glucuronide [cytosol] + H+ [cytosol]

9. beta-glucuronidase reaction product export,1-hydroxy S-ibuprofen, periplasmatic
   1-hydroxy S-ibuprofen [cytosol] -> 1-hydroxy S-ibuprofen [periplasm]

10. 1-hydroxy S-ibuprofen diffusion extracellular to periplasm
   1-hydroxy S-ibuprofen [extracellular space] <-> 1-hydroxy S-ibuprofen [periplasm]

11. 1-OH-midazolam-glucuronide diffusion extracellular to periplasm
   1-OH-midazolam-glucuronide [extracellular space] <-> 1-OH-midazolam-glucuronide [periplasm]

12. Glucuronate transport in via proton symport 1-OH-midazolam-glucuronide, periplasmatic
   1-OH-midazolam-glucuronide [periplasm] + H+ [periplasm] -> 1-OH-midazolam-glucuronide [cytosol] + H+ [cytosol]

13. beta-glucuronidase reaction product export 1-OH-midazolam, periplasmatic
   1-OH-midazolam [cytosol] -> 1-OH-midazolam [periplasm]

14. 1-OH-midazolam diffusion extracellular to periplasm
   1-OH-midazolam [extracellular space] <-> 1-OH-midazolam [periplasm]

15. 2-Dehydro-3-deoxy-D-gluconate diffusion extracellular to periplasm
   2-Dehydro-3-deoxy-D-gluconate [extracellular space] <-> 2-Dehydro-3-deoxy-D-gluconate [periplasm]

16. 2-dehydro-3-deoxy-D-gluconate transport via proton symport, reversible, periplasmatic
   2-Dehydro-3-deoxy-D-gluconate [periplasm] + H+ [periplasm] <-> 2-Dehydro-3-deoxy-D-gluconate [cytosol] + H+ [cytosol]

17. 2-Demethylmenaquinone 8 diffusion extracellular to periplasm
   2-Demethylmenaquinone 8 [extracellular space] <-> 2-Demethylmenaquinone 8 [periplasm]

18. 2-Demethylmenaquinone 8 uptake via ABC transporter, periplasmatic
   2-Demethylmenaquinone 8 [periplasm] + ATP [cytosol] + H2O [cytosol] -> 2-Demethylmenaquinone 8 [cytosol] + ADP [cytosol] + H+ [cytosol] + phosphate [cytosol]

19. 2-hydroxy-atorvastatin-acyl-glucuronide diffusion extracellular to periplasm
   2-hydroxy-atorvastatin-acyl-glucuronide [extracellular space] <-> 2-hydroxy-atorvastatin-acyl-glucuronide [periplasm]

20. Glucuronate transport in via proton symport 2-hydroxy-atorvastatin-acyl-glucuronide, periplasmatic
   2-hydroxy-atorvastatin-acyl-glucuronide [periplasm] + H+ [periplasm] -> 2-hydroxy-atorvastatin-acyl-glucuronide [cytosol] + H+ [cytosol]

21. beta-glucuronidase reaction product export 2-hydroxy-atorvastatin-acid / ortho-hydroxy-atorvastatin acid, periplasmatic
   2-hydroxy-atorvastatin-acid / ortho-hydroxy-atorvastatin acid [cytosol] -> 2-hydroxy-atorvastatin-acid / ortho-hydroxy-atorvastatin acid [periplasm]

22. 2-hydroxy-atorvastatin-acid / ortho-hydroxy-atorvastatin acid diffusion extracellular to periplasm
   2-hydroxy-atorvastatin-acid / ortho-hydroxy-atorvastatin acid [extracellular space] <-> 2-hydroxy-atorvastatin-acid / ortho-hydroxy-atorvastatin acid [periplasm]

23. 2-hydroxy-atorvastatin-lactone-glucuronide diffusion extracellular to periplasm
   2-hydroxy-atorvastatin-lactone-glucuronide [extracellular space] <-> 2-hydroxy-atorvastatin-lactone-glucuronide [periplasm]

24. Glucuronate transport in via proton symport 2-hydroxy-atorvastatin-lactone-glucuronide, periplasmatic
   2-hydroxy-atorvastatin-lactone-glucuronide [periplasm] + H+ [periplasm] -> 2-hydroxy-atorvastatin-lactone-glucuronide [cytosol] + H+ [cytosol]

25. beta-glucuronidase reaction product export 2-hydroxy-atorvastatin-lactone / ortho-hydroxy-atorvastatin lactone, periplasmatic
   2-hydroxy-atorvastatin-lactone / ortho-hydroxy-atorvastatin lactone [cytosol] -> 2-hydroxy-atorvastatin-lactone / ortho-hydroxy-atorvastatin lactone [periplasm]

26. 2-hydroxy-atorvastatin-lactone / ortho-hydroxy-atorvastatin lactone diffusion extracellular to periplasm
   2-hydroxy-atorvastatin-lactone / ortho-hydroxy-atorvastatin lactone [extracellular space] <-> 2-hydroxy-atorvastatin-lactone / ortho-hydroxy-atorvastatin lactone [periplasm]

27. 2-hydroxy S-ibuprofen-glucuronide diffusion extracellular to periplasm
   2-hydroxy S-ibuprofen-glucuronide [extracellular space] <-> 2-hydroxy S-ibuprofen-glucuronide [periplasm]

28. Glucuronate transport in via proton symport (in),2-hydroxy S-ibuprofen-glucuronide, periplasmatic
   2-hydroxy S-ibuprofen-glucuronide [periplasm] + H+ [periplasm] -> 2-hydroxy S-ibuprofen-glucuronide [cytosol] + H+ [cytosol]

29. beta-glucuronidase reaction product export,2-hydroxy-S-ibuprofen, periplasmatic
   2-hydroxy-S-ibuprofen [cytosol] -> 2-hydroxy-S-ibuprofen [periplasm]

30. 2-hydroxy-S-ibuprofen diffusion extracellular to periplasm
   2-hydroxy-S-ibuprofen [extracellular space] <-> 2-hydroxy-S-ibuprofen [periplasm]

31. 2-Oxobutanoate diffusion extracellular to periplasm
   2-Oxobutanoate [extracellular space] <-> 2-Oxobutanoate [periplasm]

32. 2-Oxobutanoate transport via proton symport, reversible, periplasmatic
   2-Oxobutanoate [periplasm] + H+ [periplasm] <-> 2-Oxobutanoate [cytosol] + H+ [cytosol]

33. 2-Hydroxy Carbamazepine Glucuronide diffusion extracellular to periplasm
   2-Hydroxy Carbamazepine Glucuronide [extracellular space] <-> 2-Hydroxy Carbamazepine Glucuronide [periplasm]

34. Glucuronate transport in via proton symport 2-Hydroxy Carbamazepine Glucuronide, periplasmatic
   2-Hydroxy Carbamazepine Glucuronide [periplasm] + H+ [periplasm] -> 2-Hydroxy Carbamazepine Glucuronide [cytosol] + H+ [cytosol]

35. beta-glucuronidase reaction product export 2-Hydroxycarbamazepine, periplasmatic
   2-Hydroxycarbamazepine [cytosol] -> 2-Hydroxycarbamazepine [periplasm]

36. 2-Hydroxycarbamazepine diffusion extracellular to periplasm
   2-Hydroxycarbamazepine [extracellular space] <-> 2-Hydroxycarbamazepine [periplasm]

37. 2-Hydroxymetronidazole Glucuronide diffusion extracellular to periplasm
   2-Hydroxymetronidazole Glucuronide [extracellular space] <-> 2-Hydroxymetronidazole Glucuronide [periplasm]

38. Glucuronate transport in via proton symport 2-Hydroxymetronidazole Glucuronide, periplasmatic
   2-Hydroxymetronidazole Glucuronide [periplasm] + H+ [periplasm] -> 2-Hydroxymetronidazole Glucuronide [cytosol] + H+ [cytosol]

39. beta-glucuronidase reaction product export 2-Hydroxymetronidazole, periplasmatic
   2-Hydroxymetronidazole [cytosol] -> 2-Hydroxymetronidazole [periplasm]

40. 2-Hydroxymetronidazole diffusion extracellular to periplasm
   2-Hydroxymetronidazole [extracellular space] <-> 2-Hydroxymetronidazole [periplasm]

41. L-dopa diffusion extracellular to periplasm
   L-dopa [extracellular space] <-> L-dopa [periplasm]

42. L-Dopa/Dopamine antiport, periplasmatic
   L-dopa [periplasm] + Dopamine [cytosol] <-> L-dopa [cytosol] + Dopamine [periplasm]

43. Dopamine diffusion extracellular to periplasm
   Dopamine [extracellular space] <-> Dopamine [periplasm]

44. 3-hydroxy S-ibuprofen-glucuronide diffusion extracellular to periplasm
   3-hydroxy S-ibuprofen-glucuronide [extracellular space] <-> 3-hydroxy S-ibuprofen-glucuronide [periplasm]

45. Glucuronate transport in via proton symport (in),3-hydroxy S-ibuprofen-glucuronide, periplasmatic
   3-hydroxy S-ibuprofen-glucuronide [periplasm] + H+ [periplasm] -> 3-hydroxy S-ibuprofen-glucuronide [cytosol] + H+ [cytosol]

46. beta-glucuronidase reaction product export,3-hydroxy S-ibuprofen, periplasmatic
   3-hydroxy S-ibuprofen [cytosol] -> 3-hydroxy S-ibuprofen [periplasm]

47. 3-hydroxy S-ibuprofen diffusion extracellular to periplasm
   3-hydroxy S-ibuprofen [extracellular space] <-> 3-hydroxy S-ibuprofen [periplasm]

48. beta-glucuronidase reaction product export 3-methoxy-acetaminophen, periplasmatic
   3-methoxy-acetaminophen [cytosol] -> 3-methoxy-acetaminophen [periplasm]

49. 3-methoxy-acetaminophen diffusion extracellular to periplasm
   3-methoxy-acetaminophen [extracellular space] <-> 3-methoxy-acetaminophen [periplasm]

50. 3-Hydroxy Carbamazepine Glucuronide diffusion extracellular to periplasm
   3-Hydroxy Carbamazepine Glucuronide [extracellular space] <-> 3-Hydroxy Carbamazepine Glucuronide [periplasm]

51. Glucuronate transport in via proton symport 3-Hydroxy Carbamazepine Glucuronide, periplasmatic
   3-Hydroxy Carbamazepine Glucuronide [periplasm] + H+ [periplasm] -> 3-Hydroxy Carbamazepine Glucuronide [cytosol] + H+ [cytosol]

52. beta-glucuronidase reaction product export 3-Hydroxycarbamazepine, periplasmatic
   3-Hydroxycarbamazepine [cytosol] -> 3-Hydroxycarbamazepine [periplasm]

53. 3-Hydroxycarbamazepine diffusion extracellular to periplasm
   3-Hydroxycarbamazepine [extracellular space] <-> 3-Hydroxycarbamazepine [periplasm]

54. 3-Hydroxydesloratadine Glucuronide diffusion extracellular to periplasm
   3-Hydroxydesloratadine Glucuronide [extracellular space] <-> 3-Hydroxydesloratadine Glucuronide [periplasm]

55. Glucuronate transport in via proton symport 3-Hydroxydesloratadine Glucuronide, periplasmatic
   3-Hydroxydesloratadine Glucuronide [periplasm] + H+ [periplasm] -> 3-Hydroxydesloratadine Glucuronide [cytosol] + H+ [cytosol]

56. beta-glucuronidase reaction product export 3-Hydroxydesloratadine, periplasmatic
   3-Hydroxydesloratadine [cytosol] -> 3-Hydroxydesloratadine [periplasm]

57. 3-Hydroxydesloratadine diffusion extracellular to periplasm
   3-Hydroxydesloratadine [extracellular space] <-> 3-Hydroxydesloratadine [periplasm]

58. 3-Hydroxy N-Desethylamiodarone Glucuronide (3-Hydroxy_MDEA_Glc) (M15) diffusion extracellular to periplasm
   3-Hydroxy N-Desethylamiodarone Glucuronide (3-Hydroxy_MDEA_Glc) (M15) [extracellular space] <-> 3-Hydroxy N-Desethylamiodarone Glucuronide (3-Hydroxy_MDEA_Glc) (M15) [periplasm]

59. Glucuronate transport in via proton symport 3-Hydroxy N-Desethylamiodarone Glucuronide (3-Hydroxy_MDEA_Glc) (M15), periplasmatic
   3-Hydroxy N-Desethylamiodarone Glucuronide (3-Hydroxy_MDEA_Glc) (M15) [periplasm] + H+ [periplasm] -> 3-Hydroxy N-Desethylamiodarone Glucuronide (3-Hydroxy_MDEA_Glc) (M15) [cytosol] + H+ [cytosol]

60. beta-glucuronidase reaction product export 3-Hydroxy N-Desethylamiodarone (3-Hydroxy_MDEA) (M8), periplasmatic
   3-Hydroxy N-Desethylamiodarone (3-Hydroxy_MDEA) (M8) [cytosol] -> 3-Hydroxy N-Desethylamiodarone (3-Hydroxy_MDEA) (M8) [periplasm]

61. 3-Hydroxy N-Desethylamiodarone (3-Hydroxy_MDEA) (M8) diffusion extracellular to periplasm
   3-Hydroxy N-Desethylamiodarone (3-Hydroxy_MDEA) (M8) [extracellular space] <-> 3-Hydroxy N-Desethylamiodarone (3-Hydroxy_MDEA) (M8) [periplasm]

62. 3-Hydroxymorphinan O-Glucuronide diffusion extracellular to periplasm
   3-Hydroxymorphinan O-Glucuronide [extracellular space] <-> 3-Hydroxymorphinan O-Glucuronide [periplasm]

63. Glucuronate transport in via proton symport 3-Hydroxymorphinan O-Glucuronide, periplasmatic
   3-Hydroxymorphinan O-Glucuronide [periplasm] + H+ [periplasm] -> 3-Hydroxymorphinan O-Glucuronide [cytosol] + H+ [cytosol]

64. beta-glucuronidase reaction product export 3-Hydroxymorphinan, periplasmatic
   3-Hydroxymorphinan [cytosol] -> 3-Hydroxymorphinan [periplasm]

65. 3-Hydroxymorphinan diffusion extracellular to periplasm
   3-Hydroxymorphinan [extracellular space] <-> 3-Hydroxymorphinan [periplasm]

66. 4-Aminobutanoate diffusion extracellular to periplasm
   4-Aminobutanoate [extracellular space] <-> 4-Aminobutanoate [periplasm]

67. 4-aminobutyrate reversible transport in via proton symport, irreversible, periplasmatic
   4-Aminobutanoate [periplasm] + H+ [periplasm] -> 4-Aminobutanoate [cytosol] + H+ [cytosol]

68. 4-aminobutyrate/glutamate antiport, periplasmatic
   4-Aminobutanoate [cytosol] + L-glutamate [periplasm] <-> 4-Aminobutanoate [periplasm] + L-glutamate [cytosol]

69. 4-Aminobenzoate diffusion extracellular to periplasm
   4-Aminobenzoate [extracellular space] <-> 4-Aminobenzoate [periplasm]

70. 4-aminobenzoic acid transport via proton symport, periplasmatic
   4-Aminobenzoate [periplasm] + H+ [periplasm] -> 4-Aminobenzoate [cytosol] + H+ [cytosol]

71. 4-Dehydroxytempol 1-O-Glucuronide diffusion extracellular to periplasm
   4-Dehydroxytempol 1-O-Glucuronide [extracellular space] <-> 4-Dehydroxytempol 1-O-Glucuronide [periplasm]

72. Glucuronate transport in via proton symport 4-Dehydroxytempol 1-O-Glucuronide, periplasmatic
   4-Dehydroxytempol 1-O-Glucuronide [periplasm] + H+ [periplasm] -> 4-Dehydroxytempol 1-O-Glucuronide [cytosol] + H+ [cytosol]

73. beta-glucuronidase reaction product export 4-Dehydroxytempol, periplasmatic
   4-Dehydroxytempol [cytosol] -> 4-Dehydroxytempol [periplasm]

74. 4-Dehydroxytempol diffusion extracellular to periplasm
   4-Dehydroxytempol [extracellular space] <-> 4-Dehydroxytempol [periplasm]

75. 4-OH-midazolam-glucuronide diffusion extracellular to periplasm
   4-OH-midazolam-glucuronide [extracellular space] <-> 4-OH-midazolam-glucuronide [periplasm]

76. Glucuronate transport in via proton symport 4-OH-midazolam-glucuronide, periplasmatic
   4-OH-midazolam-glucuronide [periplasm] + H+ [periplasm] -> 4-OH-midazolam-glucuronide [cytosol] + H+ [cytosol]

77. beta-glucuronidase reaction product export 4-OH-midazolam, periplasmatic
   4-OH-midazolam [cytosol] -> 4-OH-midazolam [periplasm]

78. 4-OH-midazolam diffusion extracellular to periplasm
   4-OH-midazolam [extracellular space] <-> 4-OH-midazolam [periplasm]

79. 4-Hydroxydiclofenac Glucuronide diffusion extracellular to periplasm
   4-Hydroxydiclofenac Glucuronide [extracellular space] <-> 4-Hydroxydiclofenac Glucuronide [periplasm]

80. Glucuronate transport in via proton symport 4-Hydroxydiclofenac Glucuronide, periplasmatic
   4-Hydroxydiclofenac Glucuronide [periplasm] + H+ [periplasm] -> 4-Hydroxydiclofenac Glucuronide [cytosol] + H+ [cytosol]

81. beta-glucuronidase reaction product export 4-Hydroxydiclofenac, periplasmatic
   4-Hydroxydiclofenac [cytosol] -> 4-Hydroxydiclofenac [periplasm]

82. 4-Hydroxydiclofenac diffusion extracellular to periplasm
   4-Hydroxydiclofenac [extracellular space] <-> 4-Hydroxydiclofenac [periplasm]

83. 4-Hydroxybenzyl Ketoprofen Glucuronide diffusion extracellular to periplasm
   4-Hydroxybenzyl Ketoprofen Glucuronide [extracellular space] <-> 4-Hydroxybenzyl Ketoprofen Glucuronide [periplasm]

84. Glucuronate transport in via proton symport 4-Hydroxybenzyl Ketoprofen Glucuronide, periplasmatic
   4-Hydroxybenzyl Ketoprofen Glucuronide [periplasm] + H+ [periplasm] -> 4-Hydroxybenzyl Ketoprofen Glucuronide [cytosol] + H+ [cytosol]

85. beta-glucuronidase reaction product export 4-Hydroxybenzyl Ketoprofen, periplasmatic
   4-Hydroxybenzyl Ketoprofen [cytosol] -> 4-Hydroxybenzyl Ketoprofen [periplasm]

86. 4-Hydroxybenzyl Ketoprofen diffusion extracellular to periplasm
   4-Hydroxybenzyl Ketoprofen [extracellular space] <-> 4-Hydroxybenzyl Ketoprofen [periplasm]

87. 4-Hydroxy Levamisole Glucuronide diffusion extracellular to periplasm
   4-Hydroxy Levamisole Glucuronide [extracellular space] <-> 4-Hydroxy Levamisole Glucuronide [periplasm]

88. Glucuronate transport in via proton symport 4-Hydroxy Levamisole Glucuronide, periplasmatic
   4-Hydroxy Levamisole Glucuronide [periplasm] + H+ [periplasm] -> 4-Hydroxy Levamisole Glucuronide [cytosol] + H+ [cytosol]

89. beta-glucuronidase reaction product export 4-Hydroxy Levamisole (M1), periplasmatic
   4-Hydroxy Levamisole (M1) [cytosol] -> 4-Hydroxy Levamisole (M1) [periplasm]

90. 4-Hydroxy Levamisole (M1) diffusion extracellular to periplasm
   4-Hydroxy Levamisole (M1) [extracellular space] <-> 4-Hydroxy Levamisole (M1) [periplasm]

91. 4-Hydroxymethamphetamine Glucuronide diffusion extracellular to periplasm
   4-Hydroxymethamphetamine Glucuronide [extracellular space] <-> 4-Hydroxymethamphetamine Glucuronide [periplasm]

92. Glucuronate transport in via proton symport 4-Hydroxymethamphetamine Glucuronide, periplasmatic
   4-Hydroxymethamphetamine Glucuronide [periplasm] + H+ [periplasm] -> 4-Hydroxymethamphetamine Glucuronide [cytosol] + H+ [cytosol]

93. beta-glucuronidase reaction product export 4-Hydroxymethamphetamine, periplasmatic
   4-Hydroxymethamphetamine [cytosol] -> 4-Hydroxymethamphetamine [periplasm]

94. 4-Hydroxymethamphetamine diffusion extracellular to periplasm
   4-Hydroxymethamphetamine [extracellular space] <-> 4-Hydroxymethamphetamine [periplasm]

95. 4-Hydroxypropranolol Glucuronide diffusion extracellular to periplasm
   4-Hydroxypropranolol Glucuronide [extracellular space] <-> 4-Hydroxypropranolol Glucuronide [periplasm]

96. Glucuronate transport in via proton symport 4-Hydroxypropranolol Glucuronide, periplasmatic
   4-Hydroxypropranolol Glucuronide [periplasm] + H+ [periplasm] -> 4-Hydroxypropranolol Glucuronide [cytosol] + H+ [cytosol]

97. beta-glucuronidase reaction product export 4-Hydroxypropanolol, periplasmatic
   4-Hydroxypropanolol [cytosol] -> 4-Hydroxypropanolol [periplasm]

98. 4-Hydroxypropanolol diffusion extracellular to periplasm
   4-Hydroxypropanolol [extracellular space] <-> 4-Hydroxypropanolol [periplasm]

99. 4-Hydroxy Triazolam Glucuronide diffusion extracellular to periplasm
   4-Hydroxy Triazolam Glucuronide [extracellular space] <-> 4-Hydroxy Triazolam Glucuronide [periplasm]

100. Glucuronate transport in via proton symport 4-Hydroxy Triazolam Glucuronide, periplasmatic
   4-Hydroxy Triazolam Glucuronide [periplasm] + H+ [periplasm] -> 4-Hydroxy Triazolam Glucuronide [cytosol] + H+ [cytosol]

101. beta-glucuronidase reaction product export 4-Hydroxytriazolam, periplasmatic
   4-Hydroxytriazolam [cytosol] -> 4-Hydroxytriazolam [periplasm]

102. 4-Hydroxytriazolam diffusion extracellular to periplasm
   4-Hydroxytriazolam [extracellular space] <-> 4-Hydroxytriazolam [periplasm]

103. 4-Hydroxyvoriconazole Glucuronide diffusion extracellular to periplasm
   4-Hydroxyvoriconazole Glucuronide [extracellular space] <-> 4-Hydroxyvoriconazole Glucuronide [periplasm]

104. Glucuronate transport in via proton symport 4-Hydroxyvoriconazole Glucuronide, periplasmatic
   4-Hydroxyvoriconazole Glucuronide [periplasm] + H+ [periplasm] -> 4-Hydroxyvoriconazole Glucuronide [cytosol] + H+ [cytosol]

105. beta-glucuronidase reaction product export 4-Hydroxyvoriconazole, periplasmatic
   4-Hydroxyvoriconazole [cytosol] -> 4-Hydroxyvoriconazole [periplasm]

106. 4-Hydroxyvoriconazole diffusion extracellular to periplasm
   4-Hydroxyvoriconazole [extracellular space] <-> 4-Hydroxyvoriconazole [periplasm]

107. 5-aminosalicylic acid (Mesalamine) diffusion extracellular to periplasm
   5-Aminosalicylic Acid (Mesalamine) [extracellular space] <-> 5-Aminosalicylic Acid (Mesalamine) [periplasm]

108. 5-aminosalicylic acid permease, periplasmatic
   5-Aminosalicylic Acid (Mesalamine) [periplasm] <-> 5-Aminosalicylic Acid (Mesalamine) [cytosol]

109. 5-Fluorouracil diffusion extracellular to periplasm
   5-Fluorouracil [extracellular space] <-> 5-Fluorouracil [periplasm]

110. 5-Fluorouracil transport via Faciliated Diffusion, periplasmatic
   5-Fluorouracil [periplasm] <-> 5-Fluorouracil [cytosol]

111. 5-Methyltetrahydrofolate diffusion extracellular to periplasm
   5-Methyltetrahydrofolate [extracellular space] <-> 5-Methyltetrahydrofolate [periplasm]

112. 5-hydroxy-fluvastatin-glucuronide diffusion extracellular to periplasm
   5-hydroxy-fluvastatin-glucuronide [extracellular space] <-> 5-hydroxy-fluvastatin-glucuronide [periplasm]

113. Glucuronate transport in via proton symport 5-hydroxy-fluvastatin-glucuronide, periplasmatic
   5-hydroxy-fluvastatin-glucuronide [periplasm] + H+ [periplasm] -> 5-hydroxy-fluvastatin-glucuronide [cytosol] + H+ [cytosol]

114. beta-glucuronidase reaction product export 5-hydroxy-fluvastatin, periplasmatic
   5-hydroxy-fluvastatin [cytosol] -> 5-hydroxy-fluvastatin [periplasm]

115. 5-hydroxy-fluvastatin diffusion extracellular to periplasm
   5-hydroxy-fluvastatin [extracellular space] <-> 5-hydroxy-fluvastatin [periplasm]

116. 5-Hydroxy-Sulfapyridine-O-Glucuronide diffusion extracellular to periplasm
   5-Hydroxy-Sulfapyridine-O-Glucuronide [extracellular space] <-> 5-Hydroxy-Sulfapyridine-O-Glucuronide [periplasm]

117. Glucuronate transport in via proton symport 5-Hydroxy-Sulfapyridine-O-Glucuronide, periplasmatic
   5-Hydroxy-Sulfapyridine-O-Glucuronide [periplasm] + H+ [periplasm] -> 5-Hydroxy-Sulfapyridine-O-Glucuronide [cytosol] + H+ [cytosol]

118. beta-glucuronidase reaction product export 5-Hydroxy-Sulfapyridine, periplasmatic
   5-Hydroxy-Sulfapyridine [cytosol] -> 5-Hydroxy-Sulfapyridine [periplasm]

119. 5-Hydroxy-Sulfapyridine diffusion extracellular to periplasm
   5-Hydroxy-Sulfapyridine [extracellular space] <-> 5-Hydroxy-Sulfapyridine [periplasm]

120. 6-beta-OH-gliclazide-glucuronide diffusion extracellular to periplasm
   6-beta-OH-gliclazide-glucuronide [extracellular space] <-> 6-beta-OH-gliclazide-glucuronide [periplasm]

121. Glucuronate transport in via proton symport 6-beta-OH-gliclazide-glucuronide, periplasmatic
   6-beta-OH-gliclazide-glucuronide [periplasm] + H+ [periplasm] -> 6-beta-OH-gliclazide-glucuronide [cytosol] + H+ [cytosol]

122. beta-glucuronidase reaction product export 6-beta-OH-gliclazide, periplasmatic
   6-beta-OH-gliclazide [cytosol] -> 6-beta-OH-gliclazide [periplasm]

123. 6-beta-OH-gliclazide diffusion extracellular to periplasm
   6-beta-OH-gliclazide [extracellular space] <-> 6-beta-OH-gliclazide [periplasm]

124. 6-hydroxy-fluvastatin-glucuronide diffusion extracellular to periplasm
   6-hydroxy-fluvastatin-glucuronide [extracellular space] <-> 6-hydroxy-fluvastatin-glucuronide [periplasm]

125. Glucuronate transport in via proton symport 6-hydroxy-fluvastatin-glucuronide, periplasmatic
   6-hydroxy-fluvastatin-glucuronide [periplasm] + H+ [periplasm] -> 6-hydroxy-fluvastatin-glucuronide [cytosol] + H+ [cytosol]

126. beta-glucuronidase reaction product export 6-hydroxy-fluvastatin, periplasmatic
   6-hydroxy-fluvastatin [cytosol] -> 6-hydroxy-fluvastatin [periplasm]

127. 6-hydroxy-fluvastatin diffusion extracellular to periplasm
   6-hydroxy-fluvastatin [extracellular space] <-> 6-hydroxy-fluvastatin [periplasm]

128. 7-Aminoclonazepam diffusion extracellular to periplasm
   7-Aminoclonazepam [extracellular space] <-> 7-Aminoclonazepam [periplasm]

129. 7-beta-OH-gliclazide-glucuronide diffusion extracellular to periplasm
   7-beta-OH-gliclazide-glucuronide [extracellular space] <-> 7-beta-OH-gliclazide-glucuronide [periplasm]

130. Glucuronate transport in via proton symport (in),7-beta-OH-gliclazide-glucuronide, periplasmatic
   7-beta-OH-gliclazide-glucuronide [periplasm] + H+ [periplasm] -> 7-beta-OH-gliclazide-glucuronide [cytosol] + H+ [cytosol]

131. beta-glucuronidase reaction product export,7-beta-OH-gliclazide, periplasmatic
   7-beta-OH-gliclazide [cytosol] -> 7-beta-OH-gliclazide [periplasm]

132. 7-beta-OH-gliclazide diffusion extracellular to periplasm
   7-beta-OH-gliclazide [extracellular space] <-> 7-beta-OH-gliclazide [periplasm]

133. 7-Dehydrochenodeoxycholate diffusion extracellular to periplasm
   7-Dehydrochenodeoxycholate [extracellular space] <-> 7-Dehydrochenodeoxycholate [periplasm]

134. 3alpha,12alpha-Dihydroxy-7-oxo-5beta-cholanate diffusion extracellular to periplasm
   3alpha,12alpha-Dihydroxy-7-oxo-5beta-cholanate [extracellular space] <-> 3alpha,12alpha-Dihydroxy-7-oxo-5beta-cholanate [periplasm]

135. Bile acid transport, 7-Dehydrocholate, periplasmatic
   3alpha,12alpha-Dihydroxy-7-oxo-5beta-cholanate [periplasm] + H+ [periplasm] <-> 3alpha,12alpha-Dihydroxy-7-oxo-5beta-cholanate [cytosol] + H+ [cytosol]

136. 7-hydroxy-Efavirenz Glucuronide diffusion extracellular to periplasm
   7-hydroxy-Efavirenz Glucuronide [extracellular space] <-> 7-hydroxy-Efavirenz Glucuronide [periplasm]

137. Glucuronate transport in via proton symport 7-hydroxy-Efavirenz Glucuronide, periplasmatic
   7-hydroxy-Efavirenz Glucuronide [periplasm] + H+ [periplasm] -> 7-hydroxy-Efavirenz Glucuronide [cytosol] + H+ [cytosol]

138. beta-glucuronidase reaction product export 7-hydroxy-Efavirenz, periplasmatic
   7-hydroxy-Efavirenz [cytosol] -> 7-hydroxy-Efavirenz [periplasm]

139. 7-hydroxy-Efavirenz diffusion extracellular to periplasm
   7-hydroxy-Efavirenz [extracellular space] <-> 7-hydroxy-Efavirenz [periplasm]

140. 8,14-Dihydroxyefavirenz Glucuronide diffusion extracellular to periplasm
   8,14-Dihydroxyefavirenz Glucuronide [extracellular space] <-> 8,14-Dihydroxyefavirenz Glucuronide [periplasm]

141. Glucuronate transport in via proton symport 8 14-Dihydroxyefavirenz Glucuronide, periplasmatic
   8,14-Dihydroxyefavirenz Glucuronide [periplasm] + H+ [periplasm] -> 8,14-Dihydroxyefavirenz Glucuronide [cytosol] + H+ [cytosol]

142. beta-glucuronidase reaction product export 8 14-Dihydroxyefavirenz, periplasmatic
   8,14-Dihydroxyefavirenz [cytosol] -> 8,14-Dihydroxyefavirenz [periplasm]

143. 8,14-Dihydroxyefavirenz diffusion extracellular to periplasm
   8,14-Dihydroxyefavirenz [extracellular space] <-> 8,14-Dihydroxyefavirenz [periplasm]

144. 8-hydroxy-Efavirenz Glucuronide diffusion extracellular to periplasm
   8-hydroxy-Efavirenz Glucuronide [extracellular space] <-> 8-hydroxy-Efavirenz Glucuronide [periplasm]

145. Glucuronate transport in via proton symport 8-hydroxy-Efavirenz Glucuronide, periplasmatic
   8-hydroxy-Efavirenz Glucuronide [periplasm] + H+ [periplasm] -> 8-hydroxy-Efavirenz Glucuronide [cytosol] + H+ [cytosol]

146. beta-glucuronidase reaction product export 8-hydroxy-Efavirenz, periplasmatic
   8-hydroxy-Efavirenz [cytosol] -> 8-hydroxy-Efavirenz [periplasm]

147. 8-hydroxy-Efavirenz diffusion extracellular to periplasm
   8-hydroxy-Efavirenz [extracellular space] <-> 8-hydroxy-Efavirenz [periplasm]

148. N-Acetyl-5-Aminosalicylic Acid permease, periplasmatic
   N-Acetyl-5-Aminosalicylic Acid [cytosol] <-> N-Acetyl-5-Aminosalicylic Acid [periplasm]

149. N-Acetyl-5-Aminosalicylic Acid diffusion extracellular to periplasm
   N-Acetyl-5-Aminosalicylic Acid [extracellular space] <-> N-Acetyl-5-Aminosalicylic Acid [periplasm]

150. acetaldehyde diffusion extracellular to periplasm
   Acetaldehyde [extracellular space] <-> Acetaldehyde [periplasm]

151. Acetaldehyde Reversible Transport, periplasmatic
   Acetaldehyde [periplasm] <-> Acetaldehyde [cytosol]

152. N-acetyl-D-glucosamine diffusion extracellular to periplasm
   N-acetyl-D-glucosamine [extracellular space] <-> N-acetyl-D-glucosamine [periplasm]

153. N-Acetyl-D-glucosamine transport via PEP:Pyr PTS, periplasmatic
   N-acetyl-D-glucosamine [periplasm] + Phosphoenolpyruvate [cytosol] -> N-acetyl-D-glucosamine 6-phosphate(2-) [cytosol] + Pyruvate [cytosol]

154. N-Acetylisoniazid permease, periplasmatic
   N-Acetylisoniazid [cytosol] <-> N-Acetylisoniazid [periplasm]

155. N-Acetylisoniazid diffusion extracellular to periplasm
   N-Acetylisoniazid [extracellular space] <-> N-Acetylisoniazid [periplasm]

156. Acetaminophen glucuronide diffusion extracellular to periplasm
   Acetaminophen glucuronide [extracellular space] <-> Acetaminophen glucuronide [periplasm]

157. Glucuronate transport in via proton symport Acetaminophen glucuronide, periplasmatic
   Acetaminophen glucuronide [periplasm] + H+ [periplasm] -> Acetaminophen glucuronide [cytosol] + H+ [cytosol]

158. Acetaminophen Glucuronide diffusion extracellular to periplasm
   Acetaminophen Glucuronide [extracellular space] <-> Acetaminophen Glucuronide [periplasm]

159. Glucuronate transport in via proton symport Acetaminophen Glucuronide, periplasmatic
   Acetaminophen Glucuronide [periplasm] + H+ [periplasm] -> Acetaminophen Glucuronide [cytosol] + H+ [cytosol]

160. beta-glucuronidase reaction product export Acetaminophen, periplasmatic
   acetaminophen/ paracetamol [cytosol] -> acetaminophen/ paracetamol [periplasm]

161. acetaminophen/ paracetamol diffusion extracellular to periplasm
   acetaminophen/ paracetamol [extracellular space] <-> acetaminophen/ paracetamol [periplasm]

162. Acetyl 4-Aminobenzoylglycine Glucuronide diffusion extracellular to periplasm
   Acetyl 4-Aminobenzoylglycine Glucuronide [extracellular space] <-> Acetyl 4-Aminobenzoylglycine Glucuronide [periplasm]

163. Glucuronate transport in via proton symport Acetyl 4-Aminobenzoylglycine Glucuronide, periplasmatic
   Acetyl 4-Aminobenzoylglycine Glucuronide [periplasm] + H+ [periplasm] -> Acetyl 4-Aminobenzoylglycine Glucuronide [cytosol] + H+ [cytosol]

164. beta-glucuronidase reaction product export Acetyl 4-Aminobenzoylglycine, periplasmatic
   Acetyl 4-Aminobenzoylglycine [cytosol] -> Acetyl 4-Aminobenzoylglycine [periplasm]

165. Acetyl 4-Aminobenzoylglycine diffusion extracellular to periplasm
   Acetyl 4-Aminobenzoylglycine [extracellular space] <-> Acetyl 4-Aminobenzoylglycine [periplasm]

166. acetate diffusion extracellular to periplasm
   Acetate [extracellular space] <-> Acetate [periplasm]

167. acetate transporter, periplasmatic
   Acetate [periplasm] <-> Acetate [cytosol]

168. Adenosine diffusion extracellular to periplasm
   Adenosine [extracellular space] <-> Adenosine [periplasm]

169. Adenosine Transport Cnt3, periplasmatic
   Adenosine [periplasm] + H+ [periplasm] <-> Adenosine [cytosol] + H+ [cytosol]

170. Adenosylcobalamin diffusion extracellular to periplasm
   Adenosylcobalamin [extracellular space] <-> Adenosylcobalamin [periplasm]

171. Adenosylcobalamin transport via ABC system, periplasmatic
   Adenosylcobalamin [periplasm] + ATP [cytosol] + H2O [cytosol] -> Adenosylcobalamin [cytosol] + ADP [cytosol] + H+ [cytosol] + phosphate [cytosol]

172. Release of B12 by SIMPle Diffusion, periplasmatic
   Adenosylcobalamin [cytosol] -> Adenosylcobalamin [periplasm]

173. 2-Oxoglutarate diffusion extracellular to periplasm
   2-Oxoglutarate [extracellular space] <-> 2-Oxoglutarate [periplasm]

174. 2-oxoglutarate reversible transport via symport, periplasmatic
   2-Oxoglutarate [periplasm] + H+ [periplasm] <-> 2-Oxoglutarate [cytosol] + H+ [cytosol]

175. L-alanyl-L-aspartate diffusion extracellular to periplasm
   L-alanyl-L-aspartate [extracellular space] <-> L-alanyl-L-aspartate [periplasm]

176. L-alanyl-L-aspartate transport via ABC system, periplasmatic
   L-alanyl-L-aspartate [periplasm] + ATP [cytosol] + H2O [cytosol] -> ADP [cytosol] + L-alanyl-L-aspartate [cytosol] + H+ [cytosol] + phosphate [cytosol]

177. L-alanyl-L-glutamine diffusion extracellular to periplasm
   L-alanyl-L-glutamine [extracellular space] <-> L-alanyl-L-glutamine [periplasm]

178. L-alanyl-L-glutamine transport via ABC system, periplasmatic
   L-alanyl-L-glutamine [periplasm] + ATP [cytosol] + H2O [cytosol] -> ADP [cytosol] + L-alanyl-L-glutamine [cytosol] + H+ [cytosol] + phosphate [cytosol]

179. L-alanyl-L-glutamate diffusion extracellular to periplasm
   L-alanyl-L-glutamate [extracellular space] <-> L-alanyl-L-glutamate [periplasm]

180. L-alanyl-L-glutamate transport via ABC system, periplasmatic
   L-alanyl-L-glutamate [periplasm] + ATP [cytosol] + H2O [cytosol] -> ADP [cytosol] + L-alanyl-L-glutamate [cytosol] + H+ [cytosol] + phosphate [cytosol]

181. L-alanylglycine diffusion extracellular to periplasm
   L-alanylglycine [extracellular space] <-> L-alanylglycine [periplasm]

182. L-alanylglycine transport via ABC system, periplasmatic
   L-alanylglycine [periplasm] + ATP [cytosol] + H2O [cytosol] -> ADP [cytosol] + L-alanylglycine [cytosol] + H+ [cytosol] + phosphate [cytosol]

183. L-alanyl-L-histidine diffusion extracellular to periplasm
   L-alanyl-L-histidine [extracellular space] <-> L-alanyl-L-histidine [periplasm]

184. L-alanyl-L-histidine transport via ABC system, periplasmatic
   L-alanyl-L-histidine [periplasm] + ATP [cytosol] + H2O [cytosol] -> ADP [cytosol] + L-alanyl-L-histidine [cytosol] + H+ [cytosol] + phosphate [cytosol]

185. L-alanyl-L-leucine diffusion extracellular to periplasm
   L-alanyl-L-leucine [extracellular space] <-> L-alanyl-L-leucine [periplasm]

186. L-alanyl-L-leucine transport via ABC system, periplasmatic
   L-alanyl-L-leucine [periplasm] + ATP [cytosol] + H2O [cytosol] -> ADP [cytosol] + L-alanyl-L-leucine [cytosol] + H+ [cytosol] + phosphate [cytosol]

187. L-alanyl-L-threonine diffusion extracellular to periplasm
   L-alanyl-L-threonine [extracellular space] <-> L-alanyl-L-threonine [periplasm]

188. L-alanyl-L-threonine transport via ABC system, periplasmatic
   L-alanyl-L-threonine [periplasm] + ATP [cytosol] + H2O [cytosol] -> ADP [cytosol] + L-alanyl-L-threonine [cytosol] + H+ [cytosol] + phosphate [cytosol]

189. D-alanine diffusion extracellular to periplasm
   D-alanine [extracellular space] <-> D-alanine [periplasm]

190. D-Alanine Transport via Proton Symport, periplasmatic
   D-alanine [periplasm] + H+ [periplasm] <-> D-alanine [cytosol] + H+ [cytosol]

191. L-alanine diffusion extracellular to periplasm
   L-alanine [extracellular space] <-> L-alanine [periplasm]

192. Transport of Alanine via Pat4, periplasmatic
   L-alanine [periplasm] <-> L-alanine [cytosol]

193. L-alanine transport in via proton symport, periplasmatic
   L-alanine [periplasm] + H+ [periplasm] -> L-alanine [cytosol] + H+ [cytosol]

194. Allantoin diffusion extracellular to periplasm
   Allantoin [extracellular space] <-> Allantoin [periplasm]

195. Allatoin transport in via proton symport, periplasmatic
   Allantoin [periplasm] + H+ [periplasm] <-> Allantoin [cytosol] + H+ [cytosol]

196. 4-Hydroxyalprazolam Glucuronide diffusion extracellular to periplasm
   4-Hydroxyalprazolam Glucuronide [extracellular space] <-> 4-Hydroxyalprazolam Glucuronide [periplasm]

197. Glucuronate transport in via proton symport 4-Hydroxyalprazolam Glucuronide, periplasmatic
   4-Hydroxyalprazolam Glucuronide [periplasm] + H+ [periplasm] -> 4-Hydroxyalprazolam Glucuronide [cytosol] + H+ [cytosol]

198. beta-glucuronidase reaction product export 4-Hydroxyalprazolam, periplasmatic
   4-Hydroxyalprazolam [cytosol] -> 4-Hydroxyalprazolam [periplasm]

199. 4-Hydroxyalprazolam diffusion extracellular to periplasm
   4-Hydroxyalprazolam [extracellular space] <-> 4-Hydroxyalprazolam [periplasm]

200. Alpha-Hydroxyalprazolam Glucuronide diffusion extracellular to periplasm
   Alpha-Hydroxyalprazolam Glucuronide [extracellular space] <-> Alpha-Hydroxyalprazolam Glucuronide [periplasm]

201. Glucuronate transport in via proton symport Alpha-Hydroxyalprazolam Glucuronide, periplasmatic
   Alpha-Hydroxyalprazolam Glucuronide [periplasm] + H+ [periplasm] -> Alpha-Hydroxyalprazolam Glucuronide [cytosol] + H+ [cytosol]

202. beta-glucuronidase reaction product export Alpha-Hydroxyalprazolam, periplasmatic
   Alpha-Hydroxyalprazolam [cytosol] -> Alpha-Hydroxyalprazolam [periplasm]

203. Alpha-Hydroxyalprazolam diffusion extracellular to periplasm
   Alpha-Hydroxyalprazolam [extracellular space] <-> Alpha-Hydroxyalprazolam [periplasm]

204. Desmethylalfentanil Glucuronide (AM14 Glucuronide) diffusion extracellular to periplasm
   Desmethylalfentanil Glucuronide (AM14 Glucuronide) [extracellular space] <-> Desmethylalfentanil Glucuronide (AM14 Glucuronide) [periplasm]

205. Glucuronate transport in via proton symport Desmethylalfentanil Glucuronide (AM14 Glucuronide), periplasmatic
   Desmethylalfentanil Glucuronide (AM14 Glucuronide) [periplasm] + H+ [periplasm] -> Desmethylalfentanil Glucuronide (AM14 Glucuronide) [cytosol] + H+ [cytosol]

206. beta-glucuronidase reaction product export Desmethylalfentanil (AM14), periplasmatic
   Desmethylalfentanil (AM14) [cytosol] -> Desmethylalfentanil (AM14) [periplasm]

207. Desmethylalfentanil (AM14) diffusion extracellular to periplasm
   Desmethylalfentanil (AM14) [extracellular space] <-> Desmethylalfentanil (AM14) [periplasm]

208. beta-glucuronidase reaction product export AM1c (cyclosporine), periplasmatic
   AM1c (cyclosporine) [cytosol] -> AM1c (cyclosporine) [periplasm]

209. AM1c (cyclosporine) diffusion extracellular to periplasm
   AM1c (cyclosporine) [extracellular space] <-> AM1c (cyclosporine) [periplasm]

210. AM1c-glucuronide (cyclosporine) diffusion extracellular to periplasm
   AM1c-glucuronide (cyclosporine) [extracellular space] <-> AM1c-glucuronide (cyclosporine) [periplasm]

211. Glucuronate transport in via proton symport AM1c-glucuronide (cyclosporine), periplasmatic
   AM1c-glucuronide (cyclosporine) [periplasm] + H+ [periplasm] -> AM1c-glucuronide (cyclosporine) [cytosol] + H+ [cytosol]

212. N-(4-Hydroxyphenyl)Propanamide Glucuronide (AM5 Glucuronide) diffusion extracellular to periplasm
   N-(4-Hydroxyphenyl)Propanamide Glucuronide (AM5 Glucuronide) [extracellular space] <-> N-(4-Hydroxyphenyl)Propanamide Glucuronide (AM5 Glucuronide) [periplasm]